One subsystem of KBase model GCF_000980835.1, a genome-scale metabolic model of Corynebacterium kutscheri: 55 reactions and 43 genes.
The model file names no subsystems; reactions are grouped by the subsystem or pathway that their identifiers have in BiGG, VMH, KEGG or MetaCyc, so a group may be only a fragment of its pathway.

- ATP + AMP + H+ ⇌ 2 ADP in the cytosol. ATP:AMP phosphotransferase (EC 2.7.4.3), encoded by UL82_RS01755.
- H+ + 5'-Phosphoribosyl-4-carboxy-5-aminoimidazole → CO2 + AIR in the cytosol. 1-(5-Phospho-D-ribosyl)-5-amino-4-imidazolecarboxylate carboxy-lyase (EC 4.1.1.21), encoded by (UL82_RS02230 and UL82_RS02225) or UL82_RS02225 or UL82_RS02230.
- ATP + 5'-Phosphoribosylformylglycinamidine ⇌ ADP + Phosphate + H+ + AIR in the cytosol. 2-(Formamido)-N1-(5-phosphoribosyl)acetamidine cyclo-ligase (ADP-forming) (EC 6.3.3.1), encoded by UL82_RS02760.
- H2O + dGMP → Phosphate + Deoxyguanosine in the cytosol. 2'-Deoxyguanosine 5'-monophosphate phosphohydrolase (EC 3.1.3.5), encoded by UL82_RS10220.
- Phosphate + Deoxyguanosine ⇌ Guanine + deoxyribose-1-phosphate in the cytosol. Deoxyguanosine:orthophosphate ribosyltransferase (EC 2.4.2.1, 2.4.2.4), encoded by UL82_RS04345.
- Phosphate + Guanosine ⇌ Guanine + Ribose 1-phosphate in the cytosol. guanosine:phosphate alpha-D-ribosyltransferase (EC 2.4.2.1, 2.4.2.15), encoded by UL82_RS04345.
- PRPP + Guanine → PPi + H+ + GMP in the cytosol. GMP:diphosphate 5-phospho-alpha-D-ribosyltransferase (EC 2.4.2.22, 2.4.2.7, 2.4.2.8), encoded by UL82_RS02475 or UL82_RS09210.
- H2O + GMP → Phosphate + Guanosine in the cytosol. Guanosine 5'-monophosphate phosphohydrolase (EC 3.1.3.5), encoded by UL82_RS10220.
- H2O + Guanosine ⇌ D-Ribose + Guanine in the cytosol. Guanosine ribohydrolase (EC 3.2.2.1, 3.2.2.8), encoded by UL82_RS06205 and UL82_RS03725.
- H2O + Adenosine ⇌ D-Ribose + Adenine in the cytosol. Adenosine ribohydrolase (EC 3.2.2.1, 3.2.2.7, 3.2.2.8), encoded by UL82_RS06205 and UL82_RS03725.
- H2O + Xanthosine ⇌ D-Ribose + XAN in the cytosol. Xanthosine ribohydrolase (EC 3.2.2.1, 3.2.2.8), encoded by UL82_RS06205 and UL82_RS03725.
- H2O + Inosine ⇌ D-Ribose + HYXN in the cytosol. Inosine ribohydrolase (EC 3.2.2.1, 3.2.2.2, 3.2.2.8), encoded by UL82_RS06205 and UL82_RS03725.
- PRPP + HYXN → PPi + H+ + IMP in the cytosol. IMP:diphosphate phospho-D-ribosyltransferase (EC 2.4.2.8), encoded by UL82_RS02475.
- GTP + L-Aspartate + IMP → Phosphate + GDP + 2 H+ + Adenylosuccinate in the cytosol. IMP:L-aspartate ligase (GDP-forming) (EC 6.3.4.4), encoded by UL82_RS09150.
- Adenylosuccinate ⇌ AMP + Fumarate in the cytosol. N6-(1,2-dicarboxyethyl)AMP AMP-lyase (fumarate-forming) (EC 4.3.2.2), encoded by UL82_RS02705.
- SAICAR ⇌ H+ + Fumarate + AICAR in the cytosol. 1-(5'-Phosphoribosyl)-5-amino-4-(N-succinocarboxamide)-imidazole AMP-lyase (EC 4.3.2.2), encoded by UL82_RS02705.
- 10-Formyltetrahydrofolate + AICAR ⇌ Tetrahydrofolate + FAICAR in the cytosol. 10-Formyltetrahydrofolate:5'-phosphoribosyl-5-amino-4-imidazolecarboxamide formyltransferase (EC 2.1.2.3), encoded by UL82_RS08280.
- 10-Formyltetrahydrofolate + GAR ⇌ H+ + Tetrahydrofolate + N-Formyl-GAR in the cytosol. 10-Formyltetrahydrofolate:5'-phosphoribosylglycinamide formyltransferase (EC 2.1.2.2), encoded by UL82_RS08285.
- H2O + ATP + L-Glutamine + N-Formyl-GAR → ADP + Phosphate + L-Glutamate + H+ + 5'-Phosphoribosylformylglycinamidine in the cytosol. 5'-Phosphoribosylformylglycinamide:L-glutamine amido-ligase (ADP-forming) (EC 6.3.5.3), encoded by UL82_RS02725 and UL82_RS02720 and UL82_RS02730.
- H2O + IMP ⇌ FAICAR in the cytosol. IMP 1,2-hydrolase (decyclizing) (EC 2.1.2.3, 3.5.4.10), encoded by UL82_RS08280.
- H2O + IMP → Phosphate + Inosine in the cytosol. Inosine 5'-monophosphate phosphohydrolase (EC 3.1.3.5, 3.1.3.99), encoded by UL82_RS10220.
- Phosphate + Inosine ⇌ HYXN + Ribose 1-phosphate in the cytosol. inosine:phosphate alpha-D-ribosyltransferase (EC 2.4.2.1, 2.4.2.15), encoded by UL82_RS04345.
- Phosphate + Deoxyinosine ⇌ HYXN + deoxyribose-1-phosphate in the cytosol. Deoxyinosine:orthophosphate ribosyltransferase (EC 2.4.2.1, 2.4.2.4), encoded by UL82_RS04345.
- Phosphate + Deoxyadenosine ⇌ Adenine + deoxyribose-1-phosphate in the cytosol. Deoxyadenosine:orthophosphate ribosyltransferase (EC 2.4.2.1), encoded by UL82_RS04345.
- PRPP + Adenine → PPi + AMP + H+ in the cytosol. AMP:diphosphate phospho-D-ribosyltransferase (EC 2.4.2.7, 2.4.2.8), encoded by UL82_RS05690.
- Phosphate + Adenosine ⇌ Adenine + Ribose 1-phosphate in the cytosol. Adenosine:phosphate alpha-D-ribosyltransferase (EC 2.4.2.1), encoded by UL82_RS04345.
- Phosphate + Xanthosine ⇌ XAN + Ribose 1-phosphate in the cytosol. Xanthosine:orthophosphate ribosyltransferase (EC 2.4.2.-, 2.4.2.1), encoded by UL82_RS04345.
- PRPP + XAN → PPi + H+ + XMP in the cytosol. XMP:pyrophosphate phosphoribosyltransferase (EC 2.4.2.22, 2.4.2.8), encoded by UL82_RS02475 or UL82_RS09210.
- H2O + XMP → Phosphate + Xanthosine in the cytosol. Xanthosine 5'-phosphate phosphohydrolase (EC 3.1.3.5), encoded by UL82_RS10220.
- H2O + NAD + IMP ⇌ NADH + H+ + XMP in the cytosol. IMP:NAD+ oxidoreductase (EC 1.1.1.205), encoded by UL82_RS01975.
- ATP + NH3 + XMP → PPi + AMP + 3 H+ + GMP in the cytosol. Xanthosine-5'-phosphate:ammonia ligase (AMP-forming) (EC 6.3.4.1, 6.3.5.2), no gene assigned.
- ATP + H+ + GMP ⇌ ADP + GDP in the cytosol. ATP:GMP phosphotransferase (EC 2.7.4.8), encoded by UL82_RS05500.
- GTP + trdrd → H2O + dGTP + trdox in the cytosol. 2'-Deoxyguanosine 5'-triphosphate:oxydized-thioredoxin 2'-oxidoreductase (EC 1.17.4.2), encoded by UL82_RS01450.
- ATP + dGDP ⇌ ADP + dGTP in the cytosol. ATP:dGDP phosphotransferase (EC 2.7.4.6), encoded by UL82_RS03380.
- 5-Hydroxy-2-oxo-4-ureido-2,5-dihydro-1H-imidazole-5-carboxylate → CO2 + (R)-Allantoin in the cytosol. rxn04457, no gene assigned.
- H2O + L-Glutamine + PRPP → PPi + L-Glutamate + H+ + 5-Phosphoribosylamine in the cytosol. 5-phosphoribosylamine:diphosphate phospho-alpha-D-ribosyltransferase (glutamate-amidating) (EC 2.4.2.14), encoded by UL82_RS02755.
- ATP + Glycine + 5-Phosphoribosylamine → ADP + Phosphate + H+ + GAR in the cytosol. 5-Phospho-D-ribosylamine:glycine ligase (ADP-forming) (EC 6.3.4.13), encoded by UL82_RS02700.
- ATP + GDP ⇌ ADP + GTP in the cytosol. ATP:GDP phosphotransferase (EC 2.7.4.6), encoded by UL82_RS03380.
- H2O + AMP → Phosphate + Adenosine in the cytosol. Adenosine 5'-monophosphate phosphohydrolase (EC 3.1.3.5), encoded by UL82_RS10220.
- H2O + H+ + Adenosine → NH3 + Inosine in the cytosol. Adenosine aminohydrolase (EC 3.5.4.4), encoded by UL82_RS02125.
- ATP + H+ + dGMP ⇌ ADP + dGDP in the cytosol. ATP:(d)GMP phosphotransferase (EC 2.7.4.12, 2.7.4.8), encoded by UL82_RS05500.
- ATP + L-Aspartate + 5'-Phosphoribosyl-4-carboxy-5-aminoimidazole → ADP + Phosphate + H+ + SAICAR in the cytosol. 1-(5-Phosphoribosyl)-5-amino-4-carboxyimidazole:L-aspartate ligase (ADP-forming) (EC 6.3.2.6), encoded by UL82_RS02710.
- ATP + IDP ⇌ ADP + ITP in the cytosol. ATP:IDP phosphotransferase (EC 2.7.4.6), encoded by UL82_RS03380.
- H2O + ADPribose → AMP + 2 H+ + ribose-5-phosphate in the cytosol. ADPribose ribophosphohydrolase (EC 3.6.1.-, 3.6.1.13, 3.6.1.21), encoded by UL82_RS04750.
- ADP + trdrd → H2O + dADP + trdox in the cytosol. 2'-Deoxyadenosine 5'-diphosphate:oxidized-thioredoxin 2'-oxidoreductase (EC 1.17.4.1), encoded by UL82_RS02970 and UL82_RS04855 and UL82_RS04860 and UL82_RS02965 and UL82_RS02980.
- ATP + H+ + dAMP ⇌ ADP + dADP in the cytosol. ATP:dAMP phosphotransferase (EC 2.7.4.11, 2.7.4.3), encoded by UL82_RS01755.
- ATP + dADP ⇌ ADP + dATP in the cytosol. ATP:dADP phosphotransferase (EC 2.7.4.6), encoded by UL82_RS03380.
- ATP + GTP ⇌ AMP + 2 H+ + Guanosine 5'-triphosphate,3'-diphosphate in the cytosol. ATP:GTP 3'-diphosphotransferase (EC 2.7.6.5), encoded by UL82_RS05685.
- ATP → PPi + H+ + cAMP in the cytosol. ATP diphosphate-lyase (cyclizing; 3',5'-cyclic-AMP-forming) (EC 4.6.1.1), encoded by (UL82_RS00980 and UL82_RS01580) or (UL82_RS00980 and UL82_RS01580).
- H2O + 2 H+ + Urea → CO2 + 2 NH3 in the cytosol. Urea amidohydrolase (EC 3.5.1.5), encoded by (UL82_RS00610 and UL82_RS00615 and UL82_RS00605) or (UL82_RS00595 and UL82_RS00585 and UL82_RS00590 and UL82_RS00600).
- H2O + dAMP → Phosphate + Deoxyadenosine in the cytosol. 2'-Deoxyadenosine 5'-monophosphate phosphohydrolase (EC 3.1.3.5), encoded by UL82_RS10220.
- H2O + H+ + Deoxyadenosine → NH3 + Deoxyinosine in the cytosol. Deoxyadenosine aminohydrolase (EC 3.5.4.4), encoded by UL82_RS02125.
- GDP + trdrd → H2O + dGDP + trdox in the cytosol. 2'-Deoxyguanosine 5'-diphosphate:oxidized-thioredoxin 2'-oxidoreductase (EC 1.17.4.1), encoded by UL82_RS02970 and UL82_RS04860 and UL82_RS04855 and UL82_RS02965 and UL82_RS02980.
- ATP + CO2 + NH3 ⇌ ADP + 2 H+ + Carbamoylphosphate in the cytosol. ATP:carbamate phosphotransferase (EC 2.7.2.2), encoded by UL82_RS00505.
- ATP + trdrd → H2O + dATP + trdox in the cytosol. 2'-Deoxyadenosine 5'-triphosphate:oxydized-thioredoxin 2'-oxidoreductase (EC 1.17.4.2), encoded by UL82_RS01450.

Genes: UL82_RS02475, UL82_RS04345, UL82_RS02705, UL82_RS01755, UL82_RS10220, UL82_RS02230, UL82_RS02225, UL82_RS01450, UL82_RS06205, UL82_RS03725, UL82_RS05690, UL82_RS02755, UL82_RS03380, UL82_RS09150, UL82_RS05500, UL82_RS09210, UL82_RS02710, UL82_RS08280, UL82_RS04750, UL82_RS02700, UL82_RS02970, UL82_RS04855, UL82_RS04860, UL82_RS02965, UL82_RS02980, UL82_RS05685, UL82_RS00980, UL82_RS01580, UL82_RS00610, UL82_RS00615, UL82_RS00605, UL82_RS00595, UL82_RS00585, UL82_RS00590, UL82_RS00600, UL82_RS02760, UL82_RS01975, UL82_RS02725, UL82_RS02720, UL82_RS02730, UL82_RS00505, UL82_RS08285, UL82_RS02125

Subsystem: Purine metabolism